Nucleotide interconversion in Lactobacillus casei UW4
Subsystem of AGORA2 Lactobacillus casei UW4, a genome-scale metabolic model of Lactobacillus casei UW4, version 2.01. It holds 66 reactions and 54 genes.
Reactions are grouped by the subsystem they have in other AGORA2 strains.

1. 2,3-Cyclic UMP 3-nucleotidohydrolase, EC 3.1.4.16
   2,3-cyclic UMP(1-) + H2O → 3-UMP(2-) + H+  (cytoplasm)
   Genes: WP_003602188.1 or A3OG_RS0100225

2. 2,3-Cyclic CMP 3-nucleotidohydrolase, EC 3.1.4.16
   2,3-Cyclic CMP + H2O → 3-cmp + H+  (cytoplasm)
   Genes: WP_003602188.1 or A3OG_RS0100225

3. 2,3-Cyclic AMP 3-nucleotidohydrolase, EC 3.1.4.16
   2,3-Cyclic AMP + H2O → 3-AMP(2-) + H+  (cytoplasm)
   Genes: A3OG_RS0100225 or WP_003602188.1

4. 2,3-Cyclic GMP 3-nucleotidohydrolase, EC 3.1.4.16
   2,3-Cyclic GMP + H2O → 3-GMP + H+  (cytoplasm)
   Genes: A3OG_RS0100225 or WP_003602188.1

5. Adenylate Kinase, EC 2.7.4.3
   AMP + ATP ⇌ 2 ADP  (cytoplasm)
   Genes: 1051661.3.2390_17.peg

6. adenylate kinase (Inorganic triphosphate), EC 2.7.4.3
   AMP + triphosphate(5-) ⇌ ADP + Diphosphate  (cytoplasm)
   Genes: WP_003567523.1 or A3OG_RS0107540

7. Adentylate Kinase (GTP), EC 2.7.4.10, 2.7.4.4
   AMP + GTP ⇌ ADP + GDP  (cytoplasm)
   Genes: 1051661.3.2390_17.peg

8. Adenylate Cyclase, EC 4.6.1.1
   ATP → 3,5-cyclic AMP(1-) + Diphosphate  (cytoplasm)
   Genes: WP_003601679.1 or A3OG_RS0106455 or A3OG_RS0106455 or WP_003601679.1

9. Adenosine Kinase, EC 2.7.1.20, 2.7.1.74
   Adenosine + ATP → ADP + AMP + H+  (cytoplasm)
   Genes: WP_003579584.1 or A3OG_RS0102175

10. ADPribose Diphosphatase, EC 3.6.1.13
   ADPribose + H2O → AMP + 2 H+ + alpha-D-Ribose 5-phosphate  (cytoplasm)
   Genes: A3OG_RS0107110 or WP_003598545.1 or WP_003603337.1 or WP_003591452.1 or A3OG_RS0103125 or A3OG_RS0100605 or WP_003602272.1 or WP_003599197.1

11. 3, 5-Bisphosphate Nucleotidase, EC 3.1.3.7, 3.1.3.97
   H2O + adenosine 3,5-bismonophosphate(4-) → AMP + phosphate  (cytoplasm)

12. ATPcytidine 5-Phosphotransferase, EC 2.7.1.213, 2.7.1.48
   ATP + Cytidine → ADP + CMP + H+  (cytoplasm)
   Genes: A3OG_RS0101990 or WP_003602568.1

13. cytidine kinase (GTP), EC 2.7.1.213, 2.7.1.48
   Cytidine + GTP → CMP + GDP + H+  (cytoplasm)
   Genes: A3OG_RS0101990 or WP_003602568.1

14. Cytidylate Kinase (CMP), EC 2.7.4.14, 2.7.4.25
   ATP + CMP ⇌ ADP + CDP  (cytoplasm)
   Genes: A3OG_RS0100315 or WP_003565355.1

15. adenylate kinase (CTP)
   AMP + CTP ⇌ ADP + CDP  (cytoplasm)
   Genes: 1051661.3.2390_17.peg

16. Nucleoside-Diphosphate Kinase (ATP:CDP), EC 2.7.4.6
   ATP + CDP ⇌ ADP + CTP  (cytoplasm)
   Genes: A3OG_RS0103795 or WP_003563911.1

17. ribonucleoside-triphosphate reductase (CTP), EC 1.17.4.2
   CTP + Reduced thioredoxin → dCTP + H2O + Oxidized thioredoxin  (cytoplasm)
   Genes: A3OG_RS0109720

18. adenylate kinase (dCTP)
   AMP + dCTP ⇌ ADP + dCDP  (cytoplasm)
   Genes: 1051661.3.2390_17.peg

19. Cytidylate Kinase (dCMP), EC 2.7.4.13, 2.7.4.14, 2.7.4.25
   ATP + dCMP ⇌ ADP + dCDP  (cytoplasm)
   Genes: A3OG_RS0100315 or WP_003565355.1

20. Nucleoside-Diphosphate Kinase (ATP:dCDP), EC 2.7.4.6
   ATP + dCDP ⇌ ADP + dCTP  (cytoplasm)
   Genes: A3OG_RS0103795 or WP_003563911.1

21. Ribonucleoside-Diphosphate Reductase (CDP), EC 1.17.4.1
   CDP + Reduced thioredoxin → dCDP + H2O + Oxidized thioredoxin  (cytoplasm)
   Genes: A3OG_RS0100760 and A3OG_RS0103840 and A3OG_RS0100765

22. Deoxyadenosine Deaminase, EC 3.5.4.4
   2-deoxyadenosine + H2O + H+ → Deoxyinosine + Ammonium  (cytoplasm)
   Genes: A3OG_RS0103275 or WP_003599656.1

23. Deoxyadenosine Kinase, EC 2.7.1.145, 2.7.1.74, 2.7.1.76
   ATP + 2-deoxyadenosine → ADP + dAMP(2-) + H+  (cytoplasm)
   Genes: A3OG_RS0110565 and A3OG_RS0110565

24. ATP:AMP Phosphotransferase Ec:2.7.4.11
   ATP + dAMP(2-) ⇌ ADP + dADP  (cytoplasm)
   Genes: WP_003567523.1 or A3OG_RS0107540

25. adenylate kinase (dATP)
   AMP + dATP ⇌ ADP + dADP  (cytoplasm)
   Genes: 1051661.3.2390_17.peg

26. guanylate kinase (GMPdATP), EC 2.7.4.8
   dATP + GMP ⇌ dADP + GDP  (cytoplasm)
   Genes: A3OG_RS0101165 or A3OG_RS0101885 or WP_003585182.1 or WP_003602519.1

27. Nucleoside-Diphosphate Kinase (ATP:dADP), EC 2.7.4.6
   ATP + dADP ⇌ ADP + dATP  (cytoplasm)
   Genes: A3OG_RS0103795 or WP_003563911.1

28. Deoxyuridine Kinase (ATP:Deoxyuridine), EC 2.7.1.145, 2.7.1.21
   ATP + Deoxyuridine → ADP + dUMP + H+  (cytoplasm)
   Genes: WP_003569954.1 or A3OG_RS0104270

29. Thymidylate Synthase, EC 2.1.1.45
   dUMP + 5,10-Methylenetetrahydrofolate → 7,8-Dihydrofolate + dTMP  (cytoplasm)
   Genes: 1051661.3.1325_20.peg

30. DTMP Kinase, EC 2.7.4.12, 2.7.4.13, 2.7.4.9
   ATP + dTMP → ADP + dTDP  (cytoplasm)
   Genes: A3OG_RS0103540 or WP_016365525.1

31. adenylate kinase (dTTP)
   AMP + dTTP ⇌ ADP + dTDP  (cytoplasm)
   Genes: 1051661.3.2390_17.peg

32. Nucleoside-Diphosphate Kinase (ATP:dTDP), EC 2.7.4.6
   ATP + dTDP ⇌ ADP + dTTP  (cytoplasm)
   Genes: A3OG_RS0103795 or WP_003563911.1

33. ATP:dUMP Phosphotransferase, EC 3.2.1.18
   ATP + dUMP ⇌ ADP + dUDP  (cytoplasm)
   Genes: WP_003602519.1 or A3OG_RS0101165 or WP_003585182.1 or A3OG_RS0101885 or WP_016365525.1

34. adenylate kinase (dUTP)
   AMP + dUTP ⇌ ADP + dUDP  (cytoplasm)
   Genes: 1051661.3.2390_17.peg

35. Nucleoside-Diphosphate Kinase (ATP:dUDP), EC 2.7.4.6
   ATP + dUDP ⇌ ADP + dUTP  (cytoplasm)
   Genes: A3OG_RS0103795 or WP_003563911.1

36. Deoxyuridine Phosphorylase, EC 2.4.2.1, 2.4.2.2, 2.4.2.3, 2.4.2.4
   Deoxyuridine + phosphate ⇌ 2-Deoxy-D-ribose 1-phosphate + uracil  (cytoplasm)
   Genes: A3OG_RS0110905 or WP_018041465.1 or A3OG_RS0103270 or WP_003601024.1

37. Inosine hydrolase, EC 3.2.2.8
   H2O + Inosine → Hypoxanthine + D-ribose  (cytoplasm)
   Genes: WP_003602605.1

38. Nucleoside-Diphosphate Kinase (ATP:GDP), EC 2.7.4.6
   ATP + GDP ⇌ ADP + GTP  (cytoplasm)
   Genes: A3OG_RS0103795 or WP_003563911.1

39. Nucleoside-Diphosphate Kinase (ATP:DIDP), EC 2.7.4.6
   ATP + dIDP ⇌ ADP + dITP(4-)  (cytoplasm)
   Genes: WP_003563911.1

40. Nucleoside-Diphosphate Kinase (ATP:UDP), EC 2.7.4.6
   ATP + UDP ⇌ ADP + UTP  (cytoplasm)
   Genes: 1051661.3.652_16.peg

41. CTP Synthase (NH3), EC 6.3.4.2
   ATP + Ammonium + UTP → ADP + CTP + 2 H+ + phosphate  (cytoplasm)
   Genes: A3OG_RS0111005 or WP_003600136.1 or A3OG_RS0105380

42. UTPcytidine 5-phosphotransferase, EC 2.7.1.48
   Cytidine + UTP → CMP + H+ + UDP  (cytoplasm)
   Genes: A3OG_RS0101990 or WP_003602568.1

43. ribonucleoside-triphosphate reductase (UTP), EC 1.17.4.2
   Reduced thioredoxin + UTP → dUTP + H2O + Oxidized thioredoxin  (cytoplasm)
   Genes: A3OG_RS0109720

44. Uridine triphosphate:AMP phosphotransferase, EC 2.7.4.10
   AMP + UTP ⇌ ADP + UDP  (cytoplasm)
   Genes: 1051661.3.2390_17.peg

45. ATP:nucleoside-phosphate phosphotransferase
   ATP + Nucleoside phosphate ⇌ ADP + Nucleoside diphosphate  (cytoplasm)
   Genes: WP_003585182.1 or A3OG_RS0101885 or A3OG_RS0101165 or WP_003602519.1

46. Purine-Nucleoside Phosphorylase (Adenosine), EC 2.4.2.1
   Adenosine + phosphate ⇌ Adenine + alpha-D-Ribose 1-phosphate  (cytoplasm)
   Genes: A3OG_RS0110905 or WP_003601024.1

47. Purine-Nucleoside Phosphorylase (Xanthosine), EC 2.4.2.-, 2.4.2.1
   phosphate + xanthosine ⇌ alpha-D-Ribose 1-phosphate + Xanthine  (cytoplasm)
   Genes: A3OG_RS0110905 or WP_003601024.1

48. Ribonucleoside-Diphosphate Reductase (ADP), EC 1.17.4.1
   ADP + Reduced thioredoxin → dADP + H2O + Oxidized thioredoxin  (cytoplasm)
   Genes: A3OG_RS0100760 and A3OG_RS0103840 and A3OG_RS0100765

49. Ribonucleoside-Diphosphate Reductase (GDP), EC 1.17.4.1
   GDP + Reduced thioredoxin → dGDP + H2O + Oxidized thioredoxin  (cytoplasm)
   Genes: A3OG_RS0100765 and A3OG_RS0100760 and A3OG_RS0103840

50. adenylate kinase (dGTP)
   AMP + dGTP ⇌ ADP + dGDP  (cytoplasm)
   Genes: 1051661.3.2390_17.peg

51. Deoxyguanylate Kinase (dGMP:ATP), EC 2.7.4.12, 2.7.4.13, 2.7.4.8
   ATP + dGMP ⇌ ADP + dGDP  (cytoplasm)
   Genes: WP_003602519.1 or WP_003585182.1 or A3OG_RS0101885 or A3OG_RS0101165 or WP_003602519.1 or WP_003585182.1 or A3OG_RS0101885 or A3OG_RS0101165

52. Nucleoside-Diphosphate Kinase (ATP:dGDP), EC 2.7.4.6
   ATP + dGDP ⇌ ADP + dGTP  (cytoplasm)
   Genes: A3OG_RS0103795 or WP_003563911.1

53. Ribonucleoside-Diphosphate Reductase (UDP), EC 1.17.4.1
   Reduced thioredoxin + UDP → dUDP + H2O + Oxidized thioredoxin  (cytoplasm)
   Genes: A3OG_RS0100760 and A3OG_RS0103840 and A3OG_RS0100765

54. ribonucleoside-triphosphate reductase (ATP), EC 1.17.4.2
   ATP + Reduced thioredoxin → dATP + H2O + Oxidized thioredoxin  (cytoplasm)
   Genes: A3OG_RS0109720

55. ribonucleoside-triphosphate reductase (GTP), EC 1.17.4.2
   GTP + Reduced thioredoxin → dGTP + H2O + Oxidized thioredoxin  (cytoplasm)
   Genes: A3OG_RS0109720

56. Thymidine Kinase (ATP:Thymidine), EC 2.7.1.145, 2.7.1.21
   ATP + Thymidine → ADP + dTMP + H+  (cytoplasm)
   Genes: A3OG_RS0104270 or WP_003569954.1

57. UMP Kinase, EC 2.7.4.14, 2.7.4.22, 2.7.4.4
   ATP + UMP ⇌ ADP + UDP  (cytoplasm)
   Genes: WP_003567523.1 or A3OG_RS0107540 or A3OG_RS0101165 or A3OG_RS0101885 or WP_003585182.1 or WP_003602519.1

58. ATP:Deoxyguanosine 5-Phosphotransferase, EC 2.7.1.113
   ATP + Deoxyguanosine → ADP + dGMP + H+  (cytoplasm)
   Genes: (A3OG_RS0110565 and A3OG_RS0110565) or A3OG_RS0110565

59. Guanosine Aminohydrolase, EC 3.5.4.15
   Guanosine + H2O + H+ ⇌ Ammonium + xanthosine  (cytoplasm)
   Genes: WP_003565465.1 or A3OG_RS0100560

60. Adenylosuccinate Synthase, EC 6.3.4.4
   L-aspartate + GTP + IMP → N6-(1,2-Dicarboxyethyl)-AMP + GDP + 2 H+ + phosphate  (cytoplasm)
   Genes: 1051661.3.147.peg

61. ITPcytidine 5-phosphotransferase, EC 2.7.4.14
   Cytidine + ITP(3-) → CMP + H+ + IDP(3-)  (cytoplasm)
   Genes: WP_003565355.1 or A3OG_RS0100315

62. Nucleoside-Diphosphate Kinase (ATP:IDP), EC 2.7.4.6
   ATP + IDP(3-) ⇌ ADP + ITP(3-)  (cytoplasm)
   Genes: A3OG_RS0103795 or WP_003563911.1

63. Guanylate Kinase (GMP:ATP), EC 2.7.4.8
   ATP + GMP ⇌ ADP + GDP  (cytoplasm)
   Genes: WP_003602519.1 or A3OG_RS0101165 or A3OG_RS0101885 or WP_003585182.1 or WP_003602519.1 or A3OG_RS0101165 or WP_003585182.1 or A3OG_RS0101885

64. GMP Reductase, EC 1.7.1.7
   GMP + 2 H+ + NADPH → IMP + NADP+ + Ammonium  (cytoplasm)
   Genes: 1051661.3.821.peg

65. IMP Dehydrogenase, EC 1.1.1.205
   H2O + IMP + NAD+ → H+ + NADH + Xanthosine 5-phosphate  (cytoplasm)
   Genes: 1051661.3.1889_19.peg

66. GMP Synthase, EC 6.3.5.2
   ATP + L-glutamine + H2O + Xanthosine 5-phosphate → AMP + L-glutamate + GMP + 2 H+ + Diphosphate  (cytoplasm)
   Genes: 1051661.3.263_17.peg

Genes: WP_003602188.1, A3OG_RS0100225, 1051661.3.2390_17.peg, WP_003567523.1, A3OG_RS0107540, WP_003601679.1, A3OG_RS0106455, WP_003579584.1, A3OG_RS0102175, A3OG_RS0107110, WP_003598545.1, WP_003603337.1, WP_003591452.1, A3OG_RS0103125, A3OG_RS0100605, WP_003602272.1, WP_003599197.1, 1051661.3.147.peg, A3OG_RS0111005, WP_003600136.1, A3OG_RS0105380, A3OG_RS0101990, WP_003602568.1, WP_003565355.1, A3OG_RS0100315, A3OG_RS0103275, WP_003599656.1, A3OG_RS0110565, WP_003602519.1, WP_003585182.1, A3OG_RS0101885, A3OG_RS0101165, A3OG_RS0103540, WP_016365525.1, WP_003569954.1, A3OG_RS0104270, A3OG_RS0110905, WP_018041465.1, A3OG_RS0103270, WP_003601024.1, 1051661.3.821.peg, 1051661.3.263_17.peg, 1051661.3.1889_19.peg, WP_003602605.1, A3OG_RS0103795, WP_003563911.1, 1051661.3.652_16.peg, A3OG_RS0100760, A3OG_RS0103840, A3OG_RS0100765, A3OG_RS0109720, 1051661.3.1325_20.peg, WP_003565465.1, A3OG_RS0100560